AGORA2 Enterococcus faecalis UAA1180: Starch and sucrose metabolism
Organism: Enterococcus faecalis UAA1180
10 reactions and 11 genes.

1. 1,4-beta-D-Glucan glucohydrolase (BGLA), EC 3.2.1.21
   cellobiose + Water => 2 D-glucose  (cytosol)
   Genes: UA1_RS08185 or UA1_RS08210 or UA1_RS06805 or UA1_RS09680
   MetaNetX MNXR6106

2. beta-glucosidase (methyl-alpha-D-glucoside) (MADGBG), EC 3.2.1.21
   Water + alpha-Methyl-D-glucoside <=> D-glucose + methanol  (cytosol)
   Genes: UA1_RS08185 or UA1_RS08210 or UA1_RS06805 or UA1_RS09680
   MetaNetX MNXR94312

3. beta-glucosidase (MBDGBG), EC 3.2.1.21
   Water + beta-Methylglucoside <=> D-glucose + methanol  (cytosol)
   Genes: UA1_RS08185 or UA1_RS08210 or UA1_RS06805 or UA1_RS09680
   MetaNetX MNXR94313

4. Maltose phosphorylase (MLTP4), EC 2.4.1.8
   Maltose + hydrogenphosphate <=> beta D-Glucose 1-phosphate + D-glucose  (cytosol)
   Genes: unknown gene and UA1_RS06465
   MetaNetX MNXR93724

5. alpha,alpha-Trehalose:orthophosphate beta-D-glucosyltransferase (TREGLUDR2), EC 2.4.1.64
   hydrogenphosphate + Trehalose <=> beta D-Glucose 1-phosphate + D-glucose  (cytosol)
   Genes: unknown gene and UA1_RS06465
   MetaNetX MNXR93767

6. beta-fructofuranosidase (FFSD), EC 3.2.1.26
   Water + Sucrose 6-phosphate => D-Fructose + D-Glucose 6-phosphate  (cytosol)
   MetaNetX MNXR82862

7. trehalose 6-phosphate:phosphate b-D-glucosyltransferase (TRE6PPGT), EC 2.4.1.216
   hydrogenphosphate + alpha,alpha-Trehalose 6-phosphate <=> D-Glucose 1-phosphate + D-Glucose 6-phosphate  (cytosol)
   Genes: UA1_RS15740
   MetaNetX MNXR70913

8. Alpha-Glucosidase (MALT), EC 3.2.1.20
   Water + Maltose => 2 D-glucose  (cytosol)
   Genes: UA1_RS08735
   KEGG R00028; MetaNetX MNXR101350

9. maltose-6-phosphate hydrolase (MALT6PH), EC 3.2.1.122
   Water + Maltose 6-phosphate => D-Glucose 6-phosphate + D-glucose  (cytosol)
   Genes: UA1_RS19135
   MetaNetX MNXR93691

10. maltose O-acetyltransferase (MALTATr), EC 2.3.1.79
   Acetyl-CoA + Maltose <=> Acetyl-maltose + Coenzyme A  (cytosol)
   Genes: UA1_RS17495 or UA1_RS07100 or UA1_RS14710
   MetaNetX MNXR3392